blankName (saracardoso/Metabolic_Models): Alanine, aspartate and glutamate metabolism
Organism: Homo sapiens
37 reactions and 37 genes.

reaction | equation | compartment | EC | gene rule | PMID
MAR03822 | 1-pyrroline-5-carboxylate + 2 H2O + NAD+ → glutamate + H+ + NADH | mitochondria | 1.5.1.12 | ALDH4A1 | -
MAR03804 | AKG + 2 H+ + NADPH + NH3 ⇌ glutamate + H2O + NADP+ | mitochondria | 1.4.1.3 | GLUD1 or GLUD2 | 11254391, 3377777
MAR03827 | AKG + aspartate ⇌ glutamate + OAA | mitochondria | 2.6.1.1 | GOT2 | 3207426, 7499788, 7719646
MAR04109 | AKG + alanine ⇌ glutamate + pyruvate | mitochondria | 2.6.1.2 | GPT2 | 15663181, 2088925, 454616
MAR04693 | 4-aminobutyrate + AKG ⇌ glutamate + succinate semialdehyde | mitochondria | 2.6.1.19 | ABAT | -
MAR04287 | H2O + NADP+ + succinate semialdehyde → 2 H+ + NADPH + succinate | mitochondria | 1.2.1.16 | LDHA | 4066712, 7814412
MAR04285 | H2O + NAD+ + succinate semialdehyde → 2 H+ + NADH + succinate | mitochondria | 1.2.1.24, 1.2.1.16 | ALDH5A1 or KIAA0319 | 3190233, 656447, 7616245, 7814412
MAR11565: Formation of 4-Hydroxy-Butyrate | H+ + NADH + succinate semialdehyde → NAD+ + 4-Hydroxy-Butyrate | mitochondria | 2.3.1.9 | - | 9553943, 3126356
MAR04197 | glutamine + pyruvate → 2-oxoglutaramate + alanine | mitochondria | 2.6.1.15, 2.6.1.63 | AADAT or KYAT3 | 12850267, 1296212, 3003500, 4762917, 4797019, 4822504, 5059882
MAR04115 | 2-oxoglutaramate + H2O → AKG + H+ + NH3 | mitochondria | 3.5.1.3 | NIT2 | 3003502, 319948, 4436326, 5114531, 894284
MAR03802 | AKG + 2 H+ + NADH + NH3 → glutamate + H2O + NAD+ | mitochondria | 1.4.1.3 | GLUD1 or GLUD2 | 11254391, 3377777 Closed in the default model.
MAR03865 | 3-sulfinoalanine + AKG + H+ → 3-sulfinylpyruvic acid + glutamate | mitochondria | 2.6.1.1, 2.6.1.7 | GOT2 | -
MAR06780 | AKG + tyrosine → 4-hydroxyphenylpyruvate + glutamate | mitochondria | 2.6.1.5, 2.6.1.57, 2.6.1.1 | GOT2 or TAT | -
MAR03862 | asparagine + H2O → aspartate + H+ + NH3 | mitochondria | 3.4.19.5 | ASRGL1 or ASPG | - Closed in the default model.
MAR08626 | acetyl-CoA + aspartate → CoA + H+ + N-acetyl-L-aspartate | mitochondria | - | ASPNAT | - Closed in the default model.
MAR03870 | GSSG + H+ + NADPH → 2 GSH + NADP+ | mitochondria | 1.8.1.7 | GSR | 10708558, 10781871, 1154381, 12821209, 237922, 3003504, 31912, 4380255, 6170346, 8981046, 9621574 Closed in the default model.
MAR03873 | 2 ATP + CO2 + H2O + NH3 → 2 ADP + carbamoyl-phosphate + 2 H+ + Pi | mitochondria | 6.3.4.16 | CPS1 | 15897806, 175068, 2893372, 3886433, 4347313, 7248316 Closed in the default model.
MAR08654 | 2 ATP + HCO3- + NH3 → 2 ADP + carbamoyl-phosphate + H+ + Pi | mitochondria | 6.3.4.16 | CPS1 | - Closed in the default model.
MAR03892 | glutamine + H2O → glutamate + H+ + NH3 | mitochondria | 3.5.1.2, 3.5.1.38 | GLS | 11015561, 11130979, 17267261, 6704422
MAR04118 | GSSG + H+ + NADPH → 2 GSH + NADP+ | cytosol | 1.8.1.7 | GSR | 10708558, 10781871, 1154381, 12821209, 237922, 3003504, 31912, 4380255, 6170346, 8981046, 9621574 Closed in the default model.
MAR06969 | H2O + N-acetyl-L-asparagine → acetate + asparagine | cytosol | 3.5.1.15 | ASPA or ACY3 | 10837925, 8252036 Closed in the default model.
MAR04172 | asparagine + H2O → aspartate + H+ + NH3 | cytosol | 3.5.1.1, 3.5.1.38 | ASRGL1 or ASPG | 4311065, 4894450 Closed in the default model.
MAR03811 | aspartate + ATP + citrulline → AMP + argininosuccinate + H+ + PPi | cytosol | 6.3.4.5 | ASS1 | 12055339, 518841, 6194510, 650761, 652976, 7776957
MAR03813 | arginine + fumarate ⇌ argininosuccinate | cytosol | 4.3.2.1 | ASL or CRCP | 11092456, 12055339
MAR03829 | AKG + aspartate ⇌ glutamate + OAA | cytosol | 2.6.1.1 | GOT1 or GOT1L1 | 3207426, 7499788, 7719646
MAR03890 | ATP + glutamate + NH3 → ADP + glutamine + Pi | cytosol | 6.3.1.2 | GLUL or LGSN | 11080211, 1356223, 14583610, 16213501, 7595668, 8838581, 9053810 Closed in the default model.
MAR09802 | glutamine + H2O → glutamate + H+ + NH3 | cytosol | 3.5.1.2, 3.5.1.38 | GLS2 | 11015561, 11130979, 17267261, 6704422 Closed in the default model.
MAR04690 | glutamate + H+ → 4-aminobutyrate + CO2 | cytosol | 4.1.1.15 | GAD1 or GAD2 | - Closed in the default model.
MAR06970 | (S)-2-aminobutanoate + AKG ⇌ 2-oxobutyrate + glutamate | cytosol | 2.6.1.2 | GPT | 6820415
MAR03903 | aspartate + ATP + glutamine + H2O → AMP + asparagine + glutamate + H+ + PPi | cytosol | 6.3.5.4 | ASNS | 4216348
MAR04196 | glutamine + pyruvate → 2-oxoglutaramate + alanine | cytosol | 2.6.1.15, 2.6.1.63 | KYAT1 | 12850267, 1296212, 3003500, 4762917, 4797019, 4822504, 5059882
MAR04114 | 2-oxoglutaramate + H2O → AKG + H+ + NH3 | cytosol | 3.5.1.3 | NIT2 | 3003502, 319948, 4436326, 5114531, 894284
MAR03899 | AKG + alanine → glutamate + pyruvate | cytosol | 2.6.1.2 | GPT | 15663181, 2088925, 454616 Closed in the default model.
MAR03831 | aspartate → fumarate + H+ + NH3 | cytosol | 4.3.1.1 | FH | -
MAR07641 | D-aspartate + H2O + O2 → H+ + H2O2 + NH3 + OAA | peroxisome | 1.4.3.1 | DDO | -
MAR07642 | D-alanine → alanine | cytosol | - | PLPBP | - Closed in the default model.
MAR08628 | H2O + N-acetyl-L-aspartate → acetate + aspartate | cytosol | 3.5.1.15 | ASPA or ACY3 | - Closed in the default model.

Genes: GLUD1, GLUD2, ASS1, ASL, CRCP, ALDH4A1, GOT2, GOT1, GOT1L1, FH, ASRGL1, ASPG, GSR, CPS1, GLUL, LGSN, GLS, GLS2, GPT, ASNS, GPT2, NIT2, KYAT1, AADAT, KYAT3, LDHA, GAD1, GAD2, ABAT, TAT, ASPA, ACY3, DDO, PLPBP, ASPNAT, ALDH5A1, KIAA0319